One subsystem of M2_S150.asm1 (Gibbons-Lab/2023_cdiff_venturelli), a genome-scale metabolic model of an organism or community that the file does not name: 4 reactions and 3 genes.
The model file names no subsystems; reactions are grouped by the subsystem or pathway that their identifiers have in BiGG, VMH, KEGG or MetaCyc, so a group may be only a fragment of its pathway.

reaction | equation | compartment | EC | gene rule | PMID
Dihydropyrimidinase (dihydrothymine) | 5,6-Dihydrothymine + H2O => 3-Ureidoisobutyrate + H+ | cytosol | 3.5.2.2 | M2_S150_k141_34_6 or M2_S150_k141_92_333 | -
Beta-ureidopropionase (D-3-amino-isobutanoate forming) | 3-Ureidoisobutyrate + H2O + 2 H+ => D-3-Amino-isobutanoate + CO2 + Ammonium | cytosol | - | M2_S150_k141_109_64 | -
Dihydrouracil dehydrogenase (NADP) | 5,6-dihydrouracil + NADP+ <=> H+ + NADPH + Uracil | cytosol | 1.3.1.2 | - | -
Dihydrothymin dehydrogenase (NADP) | 5,6-Dihydrothymine + NADP+ <=> H+ + NADPH + Thymine | cytosol | 1.3.1.2 | - | -

Subsystem: Pyrimidine catabolism